One carbon pool by folate - Shewanella sp. JNE2
KEGG pathway shej00670
Organism: Shewanella sp. JNE2 (Prokaryotes > Bacteria > other Gammaproteobacteria > Shewanella)
The steps and any description are KEGG's general ones. This genome's genes are matched to them by orthology.
Class: Metabolism > Metabolism of cofactors and vitamins

C1-unit interconversion, prokaryotes (module M00140, complete in this genome)
1) Tetrahydrofolate <=> 5,10-Methylenetetrahydrofolate. 5,10-Methylenetetrahydrofolate + Glycine + H2O <=> Tetrahydrofolate + L-Serine (R00945, EC 2.1.2.1). Catalysed by glycine hydroxymethyltransferase: MZ182_14600.
2) 5,10-Methylenetetrahydrofolate <=> 5,10-Methenyltetrahydrofolate. 5,10-Methylenetetrahydrofolate + NADP+ <=> 5,10-Methenyltetrahydrofolate + NADPH (R01220, EC 1.5.1.5). Catalysed by methylenetetrahydrofolate dehydrogenase (NADP+) / methenyltetrahydrofolate cyclohydrolase: folD (MZ182_07200).
3) 5,10-Methenyltetrahydrofolate <=> 10-Formyltetrahydrofolate. 5,10-Methenyltetrahydrofolate + H2O <=> 10-Formyltetrahydrofolate + H+ (R01655, EC 3.5.4.9). Catalysed by methylenetetrahydrofolate dehydrogenase (NADP+) / methenyltetrahydrofolate cyclohydrolase: folD.
4) 10-Formyltetrahydrofolate <=> Tetrahydrofolate. Tetrahydrofolate + Formate + ATP <=> ADP + Orthophosphate + 10-Formyltetrahydrofolate (R00943, EC 6.3.4.3). Catalysed by formate--tetrahydrofolate ligase: MZ182_17595.

Further reactions
  L-Methionine => S-Adenosyl-L-methionine. Orthophosphate + Diphosphate + S-Adenosyl-L-methionine <=> ATP + L-Methionine + H2O (R00177, EC 2.5.1.6). Catalysed by S-adenosylmethionine synthetase: metK (MZ182_04030).
  5-Methyltetrahydrofolate <=> Tetrahydrofolate. 5-Methyltetrahydrofolate + L-Homocysteine <=> Tetrahydrofolate + L-Methionine (R00946, EC 2.1.1.13). Catalysed by 5-methyltetrahydrofolate--homocysteine methyltransferase: metH (MZ182_15845).
  Tetrahydrofolate <=> 5,10-Methylenetetrahydrofolate. [Protein]-S8-aminomethyldihydrolipoyllysine + Tetrahydrofolate <=> Dihydrolipoylprotein + 5,10-Methylenetetrahydrofolate + Ammonia (R04125, EC 2.1.2.10). Catalysed by glycine cleavage system T protein (aminomethyltransferase): gcvT (MZ182_17095).
  5,10-Methylenetetrahydrofolate <=> Dihydrofolate. dUMP + 5,10-Methylenetetrahydrofolate <=> Dihydrofolate + dTMP (R02101, EC 2.1.1.45). Catalysed by thymidylate synthase: thyA (MZ182_05450).
  Dihydrofolate <=> Tetrahydrofolate. Tetrahydrofolate + NAD+ <=> Dihydrofolate + NADH + H+ (R00936, EC 1.5.1.3). Catalysed by dihydrofolate reductase: folA (MZ182_04610); dihydromonapterin reductase / dihydrofolate reductase: folM (MZ182_17130); dihydrofolate reductase (trimethoprim resistance protein): dfrA17 (MZ182_20565).
  Dihydrofolate <=> Tetrahydrofolate. Tetrahydrofolate + NADP+ <=> Dihydrofolate + NADPH + H+ (R00939, EC 1.5.1.3). Catalysed by dihydrofolate reductase: folA; dihydromonapterin reductase / dihydrofolate reductase: folM; dihydrofolate reductase (trimethoprim resistance protein): dfrA17.
  5,10-Methylenetetrahydrofolate => 5-Methyltetrahydrofolate. 5-Methyltetrahydrofolate + NAD+ <=> 5,10-Methylenetetrahydrofolate + NADH + H+ (R07168, EC 1.5.1.54). Catalysed by methylenetetrahydrofolate reductase (NADH): metF (MZ182_02765), metF (MZ182_13125).
  5,10-Methenyltetrahydrofolate => Folinic acid. Folinic acid <=> 5,10-Methenyltetrahydrofolate + H2O (R02300, EC 2.1.2.10). Catalysed by glycine cleavage system T protein (aminomethyltransferase): gcvT.
  Folinic acid => 5,10-Methenyltetrahydrofolate. ATP + Folinic acid + H+ <=> ADP + Orthophosphate + 5,10-Methenyltetrahydrofolate (R02301, EC 6.3.3.2). Catalysed by 5-formyltetrahydrofolate cyclo-ligase: MZ182_17125.
  5,10-Methenyltetrahydrofolate => Tetrahydrofolate. 5'-Phosphoribosylglycinamide + 5,10-Methenyltetrahydrofolate + H2O <=> 5'-Phosphoribosyl-N-formylglycinamide + Tetrahydrofolate (R04326, EC 2.1.2.2). Catalysed by phosphoribosylglycinamide formyltransferase 1: purN (MZ182_07845).
  10-Formyltetrahydrofolate => Tetrahydrofolate. 10-Formyltetrahydrofolate + H2O <=> Formate + Tetrahydrofolate (R00944, EC 3.5.1.10). Catalysed by formyltetrahydrofolate deformylase: purU (MZ182_06420).
  10-Formyltetrahydrofolate <=> Tetrahydrofolate. 10-Formyltetrahydrofolate + 5'-Phosphoribosylglycinamide <=> Tetrahydrofolate + 5'-Phosphoribosyl-N-formylglycinamide (R04325, EC 2.1.2.2). Catalysed by phosphoribosylglycinamide formyltransferase 1: purN.
  10-Formyltetrahydrofolate <=> Tetrahydrofolate. 10-Formyltetrahydrofolate + 1-(5'-Phosphoribosyl)-5-amino-4-imidazolecarboxamide <=> Tetrahydrofolate + 1-(5'-Phosphoribosyl)-5-formamido-4-imidazolecarboxamide (R04560, EC 2.1.2.3). Catalysed by phosphoribosylaminoimidazolecarboxamide formyltransferase / IMP cyclohydrolase: purH (MZ182_18040).
  Folate => Tetrahydrofolate. Tetrahydrofolate + 2 NAD+ <=> Folate + 2 NADH + 2 H+ (R00937, EC 1.5.1.3). Catalysed by dihydrofolate reductase: folA; dihydrofolate reductase (trimethoprim resistance protein): dfrA17.
  Folate => Tetrahydrofolate. Tetrahydrofolate + 2 NADP+ <=> Folate + 2 NADPH + 2 H+ (R00940, EC 1.5.1.3). Catalysed by dihydrofolate reductase: folA; dihydrofolate reductase (trimethoprim resistance protein): dfrA17.
  Folate <=> Dihydrofolate. Dihydrofolate + NAD+ <=> Folate + NADH + H+ (R02235, EC 1.5.1.3). Catalysed by dihydrofolate reductase: folA; dihydrofolate reductase (trimethoprim resistance protein): dfrA17.
  Folate <=> Dihydrofolate. Dihydrofolate + NADP+ <=> Folate + NADPH + H+ (R02236, EC 1.5.1.3). Catalysed by dihydrofolate reductase: folA; dihydrofolate reductase (trimethoprim resistance protein): dfrA17.

Other genes on the map
  gcvP (MZ182_17085): aminomethyl-transferring glycine dehydrogenase [K00281; EC 1.4.4.2]
  lpdA (MZ182_18110): dihydrolipoyl dehydrogenase [K00382; EC 1.8.1.4]
  gcvH (MZ182_17090): glycine cleavage system protein GcvH [K02437]

Modules complete in this genome
  Tetrahydrofolate biosynthesis, GTP => THF (M00126)
  C1-unit interconversion, prokaryotes (M00140)
  Glycine cleavage system (M00621)
